A KEGG organism pathway
Organism: Helicobacter pylori 52 (Prokaryotes > Bacteria > Campylobacterota > Helicobacter)
Genes are placed on KEGG's reference pathway by orthology. The organism may not use every step.

Genes
- HPKB_1296: isocitrate dehydrogenase (icd) [K00031; EC 1.1.1.42]
- HPKB_0467: catalase-like protein [K03781; EC 1.11.1.6]
- katA (HPKB_0474): catalase [K03781; EC 1.11.1.6]
- HPKB_0994: hypothetical protein [K04564; EC 1.15.1.1]

Name of this pathway: Peroxisome - Helicobacter pylori 52
KEGG pathway hpz04146
Class: Cellular Processes > Transport and catabolism

Peroxisomes are essential organelles that play a key role in redox signalling and lipid homeostasis. They contribute to many crucial metabolic processes such as fatty acid oxidation, biosynthesis of ether lipids and free radical detoxification. The biogenesis of peroxisomes starts with the early peroxins PEX3, PEX16 and PEX19 and proceeds via several steps. The import of membrane proteins into peroxisomes needs PEX19 for recognition, targeting and insertion via docking at PEX3. Matrix proteins in the cytosol are recognized by peroxisomal targeting signals (PTS) and transported to the docking complex at the peroxisomal membrane. Peroxisomes' deficiencies lead to severe and often fatal inherited peroxisomal disorders (PD). PDs are usually classified in two groups. The first group is disorders of peroxisome biogenesis which include Zellweger syndrome, and the second group is single peroxisomal enzyme deficiencies.
